iCN718 strain model 470.773: Thiamine metabolism
Organism: Acinetobacter baumannii strain 470.773
9 reactions and 8 genes.

1. Thiaminase, EC 3.5.99.2
   H2O + Thiamin <-> 4-Amino-5-hydroxymethyl-2-methylpyrimidine + 4-Methyl-5-(2-hydroxyethyl)-thiazole + H+  (cytosol)
   Genes: ABAYE0200

2. Hydroxymethylpyrimidine kinase (ATP), EC 2.7.1.49
   4-Amino-5-hydroxymethyl-2-methylpyrimidine + ATP C10H12N5O13P3 -> 4-Amino-2-methyl-5-phosphomethylpyrimidine + ADP C10H12N5O10P2 + H+  (cytosol)
   Genes: ABAYE2989

3. Phosphomethylpyrimidine kinase, EC 2.7.4.7
   4-Amino-2-methyl-5-phosphomethylpyrimidine + ATP C10H12N5O13P3 -> 2-Methyl-4-amino-5-hydroxymethylpyrimidine diphosphate + ADP C10H12N5O10P2  (cytosol)
   Genes: ABAYE2989

4. Thiamine-phosphate diphosphorylase, EC 2.5.1.3
   2-Methyl-4-amino-5-hydroxymethylpyrimidine diphosphate + 4-Methyl-5-(2-phosphoethyl)-thiazole + H+ -> Diphosphate + Thiamin monophosphate  (cytosol)
   Genes: ABAYE1010

5. Thiamine-phosphate kinase, EC 2.7.4.16
   ATP C10H12N5O13P3 + Thiamin monophosphate -> ADP C10H12N5O10P2 + Thiamine diphosphate  (cytosol)
   Genes: ABAYE0093

6. Thiamin pyrophosphatase, EC 3.6.1, 3.6.1.-, 3.6.1.15
   H2O + Thiamine diphosphate <-> H+ + Phosphate + Thiamin monophosphate  (cytosol)
   Genes: ABAYE3296

7. Hydroxyethylthiazole kinase, EC 2.7.1.50
   4-Methyl-5-(2-hydroxyethyl)-thiazole + ATP C10H12N5O13P3 <-> 4-Methyl-5-(2-phosphoethyl)-thiazole + ADP C10H12N5O10P2 + H+  (cytosol)
   Genes: ABAYE1466

8. TBT
   5-amino-1-(5-phospho-D-ribosyl)imidazole -> 4-Amino-5-hydroxymethyl-2-methylpyrimidine  (cytosol)
   Genes: ABAYE3518

9. DAAO
   Glycine <-> Iminoglycine  (cytosol)
   Genes: ABAYE2910

Genes: ABAYE2989, ABAYE1010, ABAYE0093, ABAYE1466, ABAYE0200, ABAYE3296, ABAYE3518, ABAYE2910